One subsystem of I48 (AGStecher/OMM12-Resource), a genome-scale metabolic model of Bacteroides caecimuris: 6 reactions and 2 genes.

reaction | equation | compartment | EC | gene rule | PMID
4-Coumarate:CoA ligase (AMP-forming) | ATP + CoA + 4-Coumarate => H+ + AMP + PPi + 4-Coumaroyl-CoA | cytosol | 6.2.1.12 | QQR15931_1 | -
Caffeate:CoA ligase (AMP-forming) | ATP + CoA + Caffeate => H+ + AMP + PPi + Caffeoyl-CoA | cytosol | 6.2.1.12 | QQR15931_1 | -
Ferulate:CoA ligase (AMP-forming) | ATP + CoA + Ferulate => H+ + AMP + PPi + Feruloyl-CoA | cytosol | 6.2.1.34 | QQR15931_1 or QQR16101_1 | -
Sinapate:CoA ligase (AMP-forming) | ATP + CoA + Sinapate => H+ + AMP + PPi + Sinapoyl-CoA | cytosol | 6.2.1.12 | QQR15931_1 | -
trans-Cinnamate:CoA ligase (AMP-forming) | ATP + CoA + (E)-Cinnamate => H+ + AMP + PPi + Cinnamoyl-CoA | cytosol | 6.2.1.12 | QQR15931_1 | -
4-coumarate:CoA ligase (AMP-forming) | ATP + CoA + 5-Hydroxyferulate => AMP + PPi + 5-Hydroxyferuloyl-CoA | cytosol | 6.2.1.12 | QQR15931_1 | -

Genes: QQR15931_1, QQR16101_1

Subsystem: umbelliferone biosynthesis